One subsystem of Model Exported from COBRA Toolbox (hongzhonglu/yeast_GEM_multi_omics_analysis), a genome-scale metabolic model of Saccharomyces cerevisiae S288C: 11 reactions and 8 genes.

reaction | equation | compartment | EC | gene rule | PMID
ATP phosphoribosyltransferase | ATP + PRPP => 5-phosphoribosyl-ATP + diphosphate | cytoplasm | - | HIS1 [YER055C] | -
phosphoribosyl-ATP pyrophosphatase | 5-phosphoribosyl-ATP + H2O => 1-(5-phosphoribosyl)-5'-AMP + diphosphate + H+ | cytoplasm | - | HIS4 [YCL030C] | -
phosphoribosyl-AMP cyclohydrolase | 1-(5-phosphoribosyl)-5'-AMP + H2O => 1-(5-phospho-D-ribosyl)-5-[(5-phospho-D-ribosylamino)methylideneamino]imidazole-4-carboxamide | cytoplasm | - | HIS4 [YCL030C] | -
1-(5-phosphoribosyl)-5-[(5-phosphoribosylamino)methylideneamino)imidazole-4-carboxamide isomerase | 1-(5-phospho-D-ribosyl)-5-[(5-phospho-D-ribosylamino)methylideneamino]imidazole-4-carboxamide => 5-[(5-phospho-1-deoxy-D-ribulos-1-ylamino)methylideneamino]-1-(5-phospho-D-ribosyl)imidazole-4-carboxamide | cytoplasm | - | HIS6 [YIL020C] | -
Imidazole-glycerol-3-phosphate synthase | 5-[(5-phospho-1-deoxy-D-ribulos-1-ylamino)methylideneamino]-1-(5-phospho-D-ribosyl)imidazole-4-carboxamide + L-glutamine => AICAR + D-erythro-1-(imidazol-4-yl)glycerol 3-phosphate + H+ + L-glutamate | cytoplasm | - | HIS7 [YBR248C] | -
imidazoleglycerol-phosphate dehydratase | D-erythro-1-(imidazol-4-yl)glycerol 3-phosphate => 3-(imidazol-4-yl)-2-oxopropyl dihydrogen phosphate + H2O | cytoplasm | - | HIS3 [YOR202W] | -
histidinol-phosphate transaminase | 3-(imidazol-4-yl)-2-oxopropyl dihydrogen phosphate + L-glutamate => 2-oxoglutarate + L-histidinol phosphate | cytoplasm | - | HIS5 [YIL116W] | -
histidinol-phosphatase | H2O + L-histidinol phosphate => L-histidinol + phosphate | cytoplasm | - | HIS2 [YFR025C] | -
histidinol dehydrogenase | H2O + L-histidinol + 2 NAD => 3 H+ + L-histidine + 2 NADH | cytoplasm | - | HIS4 [YCL030C] | -
raffinose invertase | H2O + raffinose => D-fructose + melibiose | cytoplasm | - | - | -
Imidazole acetaldehyde:NAD+ oxidoreductase | H2O + NAD + Imidazole-4-acetaldehyde <=> 2 H+ + NADH + Imidazole-4-acetate | cytoplasm | - | HFD1 [YMR110C] | -

Subsystem: Histidine metabolism